Pathway: Vancomycin resistance - Pseudomonas protegens Cab57
KEGG pathway ppro01502
Organism: Pseudomonas protegens Cab57 (Prokaryotes > Bacteria > other Gammaproteobacteria > Pseudomonas)
Projected from a reference pathway through KEGG orthologs, so not all of it need apply to this organism.
Class: Human Diseases > Drug resistance: antimicrobial

Vancomycin (VCM) is a glycopeptide antibiotic agent that inhibits the synthesis of peptidolgycan in the production of bacterial cell walls. It is active in most Gram-positive bacteria and acts by binding to the D-Ala-D-Ala C-terminus of pentapeptide, thus blocking the addition of subunits to the peptidoglycan backbone. The resistance to VCM was first described among enterococci in the late 1980s in Europe. Subsequently, vancomycin-resistant enteococci (VRE) have been observed in many countries. The genes encoding resistance are carried on plasmids that can tranfer themselves from cell to cell and on tranponsons that can jump from plamids to the chromosome. Up to now, at least six resistance operon types are characterized, namely VanA, VanB, VanC, VanD, VanE and VanG. The VanA and VanB operons are detected on plasmids or in the chromosome, whereas the rest are found in the chromosome. In addition, Streptomyces, which is non-pathogenic, non-glycopeptide-producing actinomycete, also shows high-level resistance to VCM. In Streptomyces, novel genes (vanK and vanJ) are characterized with no counterparts found in the resistance clusters of pathogenic bacteria. The expression of vancomycin resistance pathway is induced by the VanS-VanR two component system, and D-Ala-D-Lac or D-Ala-D-Ser dipsipeptides are formed in place of D-Ala-D-Ala dipeptide. Thus, VCM cannot bind to pentadepsipeptide[D-Lac] or pentadepsipeptide[D-Ser]. The D-Ala-D-Lac variation shows high levels of resistance to VCM, especially in VanA type, wheras the D-Ala-D-Ser variation shows low levels of resistance. The modified pepidoglycan can interact with cross-linking enzymes (PBPs), thus cell wall is successfully formed.

Genes:
* mraY (PPC_5062): phospho-N-acetylmuramoyl-pentapeptide-transferase [K01000; EC 2.7.8.13]
* dadX (PPC_5989): alanine racemase [K01775; EC 5.1.1.1]
* ddl (PPC_5057): D-alanine-D-alanine ligase [K01921; EC 6.3.2.4]
* ddlA (PPC_5174): D-alanine-D-alanine ligase [K01921; EC 6.3.2.4]
* PPC_5063: UDP-N-acetylmuramoyl-tripeptide--D-alanyl-D-alanine ligase [K01929; EC 6.3.2.10]
* murG (PPC_5059): UDP-N-acetylglucosamine--N-acetylmuramyl-(pentapeptide) pyrophosphoryl-undecaprenol N-acetylglucosamine transferase [K02563; EC 2.4.1.227]
* ddpX (PPC_4119): D-alanyl-D-alanine dipeptidase [K08641; EC 3.4.13.22]
